One subsystem of SRR9220558.asm1 (Gibbons-Lab/2021_microbiome_course_data), a genome-scale metabolic model of an organism or community that the file does not name: 17 reactions and 13 genes.
The model file names no subsystems; reactions are grouped by the subsystem or pathway that their identifiers have in BiGG, VMH, KEGG or MetaCyc, so a group may be only a fragment of its pathway.

- H2O + Nicotinamide adenine dinucleotide + Propanal => 2 H+ + Nicotinamide adenine dinucleotide - reduced + Propionate (n-C3:0) in the cytosol. Aldehyde dehydrogenase  propanal  NAD, encoded by k141_231_196.
- Aminoacetaldehyde C2H5NO + H2O + Nicotinamide adenine dinucleotide => Glycine + 2 H+ + Nicotinamide adenine dinucleotide - reduced in the cytosol. Aldehyde dehydrogenase  aminoacetaldehyde  NAD, encoded by k141_231_196.
- H2O + Nicotinamide adenine dinucleotide + Pentanal => 2 H+ + Nicotinamide adenine dinucleotide - reduced + Pentanoate in the cytosol. Aldehyde dehydrogenase  pentanal  NAD (EC 1.2.1.19, 1.2.1.24, 1.2.1.3), encoded by k141_231_196.
- H2O + Hexanal + Nicotinamide adenine dinucleotide => 2 H+ + Hexanoate (n-C6:0) + Nicotinamide adenine dinucleotide - reduced in the cytosol. Aldehyde dehydrogenase  hexanal  NAD (EC 1.2.1.3, 1.2.1.36, 1.2.1.48, 1.2.1.5), encoded by k141_231_196.
- Cellobiose + H2O => 2 D-Glucose in the extracellular space. Beta glucosidase  cellobiose (EC 3.2.1.21, 3.2.1.74), encoded by k141_145_284 or k141_145_84.
- H2O + Alpha Methyl D glucoside => D-Glucose + Methanol in the extracellular space. Beta glucosidase  methyl alpha D glucoside (EC 3.2.1.21), encoded by k141_145_284.
- H2O + Beta Methylglucoside => D-Glucose + Methanol in the extracellular space. Beta glucosidase (EC 3.2.1.21), encoded by k141_145_284.
- D Galactarate => 5 Dehydro 4 deoxy D glucarate + H2O in the cytosol. Galactarate dehydratase (EC 4.2.1.42), encoded by k141_150_113.
- 5 Dehydro 4 deoxy D glucarate => 2 Hydroxy 3 oxopropanoate + Pyruvate in the cytosol. 5 dehydro 4 deoxyglucarate aldolase (EC 4.1.2.20), no gene assigned.
- (R)-Glycerate + Nicotinamide adenine dinucleotide <=> 2 Hydroxy 3 oxopropanoate + H+ + Nicotinamide adenine dinucleotide - reduced in the cytosol. 2 hydroxy 3 oxopropionate reductase  NAD (EC 1.1.1.60), encoded by k141_150_110.
- D-Glucarate => 5 Dehydro 4 deoxy D glucarate + H2O in the cytosol. Glucarate dehydratase (EC 4.2.1.40), encoded by k141_145_211.
- 2 Glyoxylate + H+ => 2 Hydroxy 3 oxopropanoate + CO2 in the cytosol. Glyoxalate carboligase (EC 4.1.1.47), encoded by k141_272_76.
- 2-Inosose + ATP => ADP + Dihydroxyacetone phosphate + 2 H+ + Malonate semialdehyde in the cytosol. Inositol catabolic reactions  lumped, encoded by k141_150_124 and k141_189_116.
- 2-Methylcitrate <=> Methylisocitrate in the cytosol. Methyl cis aconitase, encoded by k141_231_172.
- Beta D glucose 6 phosphate <=> Beta D Glucose 1 phosphate in the cytosol. B phosphoglucomutase (EC 5.4.2.6), encoded by k141_29_172.
- H2O + Salicin 6-phosphate => 2 Hydroxymethyl phenol + D-Glucose 6-phosphate in the cytosol. Salicin 6 phosphate glucohydrolase (EC 3.2.1.86), encoded by k141_145_84 or k141_269_123 or (k141_145_84 and k141_269_123).
- H+ + L-tartrate => CO2 + (R)-Glycerate in the cytosol. Tartrate decarboxylase (EC 4.1.1.73), encoded by k141_269_187.

Subsystem: Carbohydrates and related molecules